ADP-L-glycero-beta-D-manno-heptose biosynthesis in an organism or community that the file does not name
Subsystem of bin_126 (David-Lee86/min-com-choc), a genome-scale metabolic model of an organism or community that the file does not name. It holds 5 reactions and 4 genes.

- D-sedoheptulose 7-phosphate => D-glycero-D-manno-heptose 7-phosphate in the cytosol. D-glycero-D-manno-heptose 7-phosphate aldose-ketose-isomerase, no gene assigned.
- D-glycero-D-manno-heptose 7-phosphate + ATP => H+ + D-glycero-β-D-manno-heptose 1,7-bisphosphate + ADP in the cytosol. ATP:D-glycero-beta-D-manno-heptose 7-phosphate 1-phosphotransferase, encoded by (bin_126_contig2_796289_796489_+) or (bin_126_contig2_796547_797719_+).
- D-glycero-β-D-manno-heptose 1,7-bisphosphate + H2O => D-glycero-β-D-manno-heptose 1-phosphate + phosphate in the cytosol. D-glycero-D-manno-heptose 1,7-bisphosphate phosphatase, no gene assigned.
- H+ + D-glycero-β-D-manno-heptose 1-phosphate + ATP => ADP-D-glycero-β-D-manno-heptose + diphosphate in the cytosol. D-glycero-D-manno-hepose 1-phosphate adenyltransferase, encoded by (bin_126_contig2_796289_796489_+) or (bin_126_contig2_796547_797719_+).
- ADP-D-glycero-β-D-manno-heptose => ADP-L-glycero-β-D-manno-heptose in the cytosol. ADP-D-glycero-D-manno-heptose 6-epimerase, encoded by (bin_126_contig5_116005_116583_+) or (bin_126_contig5_116580_117008_+).